Metabolic pathways - Vallitalea guaymasensis (part 5 of 6)
KEGG pathway vgu01100
Organism: Vallitalea guaymasensis (Prokaryotes > Bacteria > Clostridia > Vallitalea)
Genes are placed on KEGG's reference pathway by orthology. The organism may not use every step.

[Further reactions]
- ATP <=> dATP. ATP + Formate <=> dATP + CO2 + H2O (R11634, EC 1.1.98.6). Catalysed by ribonucleoside-triphosphate reductase (formate): HYG85_16005.
- L-Methionine <=> L-Methionine S-oxide. L-Methionine + Thioredoxin disulfide + H2O <=> L-Methionine S-oxide + Thioredoxin (R02025, EC 1.8.4.14). Catalysed by L-methionine (R)-S-oxide reductase: HYG85_00895.
- Cob(I)yrinate a,c diamide <=> Adenosyl cobyrinate a,c diamide. Cob(I)yrinate a,c diamide + ATP <=> Adenosyl cobyrinate a,c diamide + Triphosphate (R05220, EC 2.5.1.17). Catalysed by cob(I)alamin adenosyltransferase: cobO.
- 1-(5'-Phosphoribosyl)-5-amino-4-imidazolecarboxamide <=> 5-Amino-4-imidazolecarboxyamide. 1-(5'-Phosphoribosyl)-5-amino-4-imidazolecarboxamide + Diphosphate <=> 5-Amino-4-imidazolecarboxyamide + 5-Phospho-alpha-D-ribose 1-diphosphate (R04378, EC 2.4.2.7). Catalysed by adenine phosphoribosyltransferase: HYG85_20625.
- IMP <=> Inosine. ATP + Inosine <=> ADP + IMP (R01131, EC 2.7.1.73). Catalysed by nucleoside kinase: HYG85_10135.
- Hypoxanthine <=> Adenine. Adenine + H2O <=> Hypoxanthine + Ammonia (R01244, EC 3.5.4.2). Catalysed by adenine deaminase: HYG85_00570, HYG85_16325, ade (HYG85_16640), ade (HYG85_23180).
- Hypoxanthine <=> Deoxyinosine. Deoxyinosine + Orthophosphate <=> Hypoxanthine + 2-Deoxy-D-ribose 1-phosphate (R02748, EC 2.4.2.1). Catalysed by purine-nucleoside phosphorylase: deoD.
- IMP <=> Hypoxanthine. IMP + Diphosphate <=> Hypoxanthine + 5-Phospho-alpha-D-ribose 1-diphosphate (R01132, EC 2.4.2.8). Catalysed by hypoxanthine phosphoribosyltransferase: hpt.
- Dimethylallyl diphosphate <=> tRNA containing 6-isopentenyladenosine. Dimethylallyl diphosphate + tRNA adenine <=> Diphosphate + tRNA containing 6-isopentenyladenosine (R01122, EC 2.5.1.75). Catalysed by tRNA dimethylallyltransferase: miaA (HYG85_23660).
- 2-Oxobutanoate <=> Propanoyl-CoA. 2 Oxidized ferredoxin + 2-Oxobutanoate + CoA <=> 2 Reduced ferredoxin + Propanoyl-CoA + CO2 + 2 H+ (R01199, EC 1.2.7.1). Catalysed by pyruvate ferredoxin oxidoreductase alpha subunit: porA, HYG85_10065; pyruvate ferredoxin oxidoreductase beta subunit: HYG85_09630; pyruvate ferredoxin oxidoreductase delta subunit: HYG85_09640; pyruvate ferredoxin oxidoreductase gamma subunit: HYG85_09645, HYG85_10070.
- 2-Oxobutanoate <=> Propanoyl-CoA. 2-Oxobutanoate + CoA <=> Propanoyl-CoA + Formate (R06987, EC 2.3.1.54). Catalysed by formate C-acetyltransferase: pflB.
- alpha-D-Glucose <=> D-Fructose (R00878, EC 5.3.1.5). Catalysed by xylose isomerase: xylA (HYG85_21150).
- D-Fructose <=> D-Fructose 6-phosphate. ATP + D-Fructose <=> ADP + D-Fructose 6-phosphate (R00760, EC 2.7.1.4). Catalysed by fructokinase: HYG85_03110.
- D-Fructose 1-phosphate <=> Glycerone phosphate. D-Fructose 1-phosphate <=> Glycerone phosphate + D-Glyceraldehyde (R02568, EC 4.1.2.13). Catalysed by fructose-bisphosphate aldolase, class II: fbaA, HYG85_05110, HYG85_05485, HYG85_11030, HYG85_16140, HYG85_18735, HYG85_22270.
- D-Fructose 1-phosphate <=> D-Fructose 1,6-bisphosphate. ATP + D-Fructose 1-phosphate <=> ADP + D-Fructose 1,6-bisphosphate (R13203, EC 2.7.1.56). Catalysed by 1-phosphofructokinase: HYG85_05075.
- alpha-D-Glucose <=> beta-D-Glucose (R01602, EC 5.1.3.3). Catalysed by aldose 1-epimerase: HYG85_06735.
- beta-D-Glucose <=> beta-D-Glucose 6-phosphate. ATP + beta-D-Glucose <=> ADP + beta-D-Glucose 6-phosphate (R01600, EC 2.7.1.2). Catalysed by glucokinase: HYG85_08235, HYG85_10960, HYG85_12580, HYG85_14665, HYG85_18685.
- alpha-D-Glucose 6-phosphate <=> alpha-D-Glucose. Protein N(pi)-phospho-L-histidine + D-Glucose <=> Protein histidine + alpha-D-Glucose 6-phosphate (R02738, EC 2.7.1.199). Catalysed by sugar PTS system EIIA component: HYG85_08685.
- CTP <=> CMP. CTP + H2O <=> CMP + Diphosphate (R00515, EC 3.6.1.9, 3.6.1.-). Catalysed by nucleoside triphosphate diphosphatase: mazG; nucleoside triphosphate pyrophosphatase: maf (HYG85_22515).
- CMP <=> Cytidine. CMP + H2O <=> Cytidine + Orthophosphate (R00511, EC 3.1.3.5). Catalysed by 5'/3'-nucleotidase: surE; 5'-nucleotidase / UDP-sugar diphosphatase: HYG85_09860.
- Cytidine <=> Uridine. Cytidine + H2O <=> Uridine + Ammonia (R01878, EC 3.5.4.5). Catalysed by cytidine deaminase: HYG85_23450.
- Uridine <=> Uracil. Uridine + H2O <=> Uracil + D-Ribose (R01080, EC 3.2.2.3, 3.2.2.8). Catalysed by pyrimidine-specific ribonucleoside hydrolase: rihA (HYG85_14775).
- Uracil <=> Pseudouridine 5'-phosphate. Uracil + D-Ribose 5-phosphate <=> Pseudouridine 5'-phosphate + H2O (R01055, EC 4.2.1.70). Catalysed by pseudouridylate synthase: HYG85_14815.
- Cytidine <=> Cytosine. Cytidine + H2O <=> Cytosine + D-Ribose (R02137, EC 3.2.2.8). Catalysed by pyrimidine-specific ribonucleoside hydrolase: rihA.
- Cytidine <=> Cytosine. Cytidine + Orthophosphate <=> Cytosine + alpha-D-Ribose 1-phosphate (R02296, EC 2.4.2.2). Catalysed by pyrimidine-nucleoside phosphorylase: HYG85_23825.
- CMP <=> Cytidine. ATP + Cytidine <=> ADP + CMP (R00513, EC 2.7.1.213, 2.7.1.48). Catalysed by uridine kinase: HYG85_00735, udk (HYG85_12425); nucleoside kinase: HYG85_10135.
- CMP <=> Cytidine. UTP + Cytidine <=> UDP + CMP (R00516). Catalysed by uridine kinase: HYG85_00735, udk.
- CMP <=> Cytidine. GTP + Cytidine <=> GDP + CMP (R00517, EC 2.7.1.48). Catalysed by uridine kinase: HYG85_00735, udk.
- CMP <=> Cytidine. dATP + Cytidine <=> dADP + CMP (R01548). Catalysed by uridine kinase: HYG85_00735, udk.
- CMP <=> Cytidine. dGTP + Cytidine <=> dGDP + CMP (R02091). Catalysed by uridine kinase: HYG85_00735, udk.
- CMP <=> Cytidine. dCTP + Cytidine <=> dCDP + CMP (R02371). Catalysed by uridine kinase: HYG85_00735, udk.
- CMP <=> Cytidine. dUTP + Cytidine <=> dUDP + CMP (R02372). Catalysed by uridine kinase: HYG85_00735, udk.
- CDP <=> CMP. ATP + CMP <=> ADP + CDP (R00512, EC 2.7.4.25). Catalysed by CMP/dCMP kinase: HYG85_23705.
- dCTP <=> dUTP. dCTP + H2O <=> dUTP + Ammonia (R02325, EC 3.5.4.13). Catalysed by dCTP deaminase: HYG85_19970.
- dUDP <=> dUMP. ATP + dUMP <=> ADP + dUDP (R02098, EC 2.7.4.9). Catalysed by dTMP kinase: HYG85_10790.
- dUMP <=> dCMP. dCMP + H2O <=> dUMP + Ammonia (R01663, EC 3.5.4.12). Catalysed by dCMP deaminase: HYG85_11575.
- dUTP <=> UTP. UTP + Formate <=> dUTP + CO2 + H2O (R11635, EC 1.1.98.6). Catalysed by ribonucleoside-triphosphate reductase (formate): HYG85_16005.
- CTP <=> dCTP. CTP + Formate <=> dCTP + CO2 + H2O (R11636, EC 1.1.98.6). Catalysed by ribonucleoside-triphosphate reductase (formate): HYG85_16005.
- L-Lysine <=> (3S)-3,6-Diaminohexanoate (R00461, EC 5.4.3.2). Catalysed by lysine 2,3-aminomutase: HYG85_18190, ablA (HYG85_18535).
- (3S)-3,6-Diaminohexanoate <=> (3S,5S)-3,5-Diaminohexanoate (R03275, EC 5.4.3.3). Catalysed by beta-lysine 5,6-aminomutase alpha subunit: HYG85_18550; beta-lysine 5,6-aminomutase beta subunit: HYG85_18555.
- (3S,5S)-3,5-Diaminohexanoate <=> (S)-5-Amino-3-oxohexanoic acid. (3S,5S)-3,5-Diaminohexanoate + H2O + NAD+ <=> (S)-5-Amino-3-oxohexanoic acid + Ammonia + NADH + H+ (R03349, EC 1.4.1.11). Catalysed by L-erythro-3,5-diaminohexanoate dehydrogenase: HYG85_18530.
- (S)-5-Amino-3-oxohexanoic acid <=> L-3-Aminobutyryl-CoA. (S)-5-Amino-3-oxohexanoic acid + Acetyl-CoA <=> L-3-Aminobutyryl-CoA + Acetoacetate (R10564, EC 2.3.1.247). Catalysed by 3-keto-5-aminohexanoate cleavage enzyme: HYG85_18515.
- L-3-Aminobutyryl-CoA <=> Crotonoyl-CoA. L-3-Aminobutyryl-CoA <=> Crotonoyl-CoA + Ammonia (R03030, EC 4.3.1.14). Catalysed by 3-aminobutyryl-CoA ammonia-lyase: HYG85_18510.
- 5-Aminopentanoate <=> D-Proline (R02825, EC 1.4.1.12). Catalysed by 2,4-diaminopentanoate dehydrogenase: HYG85_19050.
- Glutaconyl-1-CoA <=> Crotonoyl-CoA. Glutaconyl-1-CoA <=> Crotonoyl-CoA + CO2 (R03028, EC 1.3.8.6, 7.2.4.5). Catalysed by carboxybiotin decarboxylase: HYG85_23730.
- D-Lysine <=> (2R,5S)-2,5-Diaminohexanoate (R02852, EC 5.4.3.3). Catalysed by beta-lysine 5,6-aminomutase alpha subunit: HYG85_18550; beta-lysine 5,6-aminomutase beta subunit: HYG85_18555.
- (2R,5S)-2,5-Diaminohexanoate <=> 2-Amino-5-oxohexanoate. (2R,5S)-2,5-Diaminohexanoate + H2O + NAD+ <=> 2-Amino-5-oxohexanoate + Ammonia + NADH + H+ (R04687, EC 1.4.1.12). Catalysed by 2,4-diaminopentanoate dehydrogenase: HYG85_19050.
- (2R,5S)-2,5-Diaminohexanoate <=> 2-Amino-5-oxohexanoate. (2R,5S)-2,5-Diaminohexanoate + H2O + NADP+ <=> 2-Amino-5-oxohexanoate + Ammonia + NADPH + H+ (R04688, EC 1.4.1.12). Catalysed by 2,4-diaminopentanoate dehydrogenase: HYG85_19050.
- L-Serine <=> Dehydroalanine. L-Serine <=> Dehydroalanine + H2O (R00590, EC 4.3.1.17). Catalysed by L-serine dehydratase: sdaAB, sdaAA.
- L-Serine <=> 5,10-Methylenetetrahydromethanopterin. L-Serine + 5,6,7,8-Tetrahydromethanopterin <=> 5,10-Methylenetetrahydromethanopterin + Glycine + H2O (R09099, EC 2.1.2.1). Catalysed by glycine hydroxymethyltransferase: HYG85_20920.
- Chitin <=> N-Acetyl-D-glucosamine. Chitin + H2O <=> N-Acetyl-D-glucosamine + Chitin (R01206, EC 3.2.1.14). Catalysed by chitinase: HYG85_07520, HYG85_12965.
- N-Acetyl-D-glucosamine <=> N-Acetyl-D-mannosamine (R01207, EC 5.1.3.8). Catalysed by N-acylglucosamine 2-epimerase: HYG85_07185.
- Chitin <=> Chitobiose. Chitin + H2O <=> Chitobiose + Chitin (R02334, EC 3.2.1.14). Catalysed by chitinase: HYG85_07520, HYG85_12965.
- Chitobiose <=> N-Acetyl-D-glucosamine. Chitobiose + H2O <=> 2 N-Acetyl-D-glucosamine (R00022, EC 3.2.1.52). Catalysed by beta-N-acetylhexosaminidase: HYG85_07280, nagZ (HYG85_17475), HYG85_19475; hexosaminidase: HYG85_09815, HYG85_11865, HYG85_23085.
- Uroporphyrinogen I <=> Coproporphyrinogen I. Uroporphyrinogen I <=> Coproporphyrinogen I + 4 CO2 (R04972, EC 4.1.1.37). Catalysed by uroporphyrinogen decarboxylase: HYG85_05215, HYG85_09190, HYG85_12530, HYG85_18680, HYG85_18950, HYG85_18960, HYG85_20705, HYG85_20795, HYG85_23590.
- Protoporphyrin <=> Magnesium protoporphyrin. ATP + Protoporphyrin + Magnesium cation + H2O <=> ADP + Orthophosphate + Magnesium protoporphyrin + 2 H+ (R03877, EC 6.6.1.1). Catalysed by magnesium chelatase subunit D: family; magnesium chelatase subunit I: HYG85_14365.
- Hydroxyproline <=> L-1-Pyrroline-3-hydroxy-5-carboxylate. Hydroxyproline + NAD+ <=> L-1-Pyrroline-3-hydroxy-5-carboxylate + NADH + H+ (R03291, EC 1.5.1.2). Catalysed by pyrroline-5-carboxylate reductase: proC.
- Hydroxyproline <=> L-1-Pyrroline-3-hydroxy-5-carboxylate. Hydroxyproline + NADP+ <=> L-1-Pyrroline-3-hydroxy-5-carboxylate + NADPH + H+ (R03293, EC 1.5.1.2). Catalysed by pyrroline-5-carboxylate reductase: proC.
- Hydroxyproline <=> (S)-1-Pyrroline-5-carboxylate. Hydroxyproline <=> (S)-1-Pyrroline-5-carboxylate + H2O (R11819, EC 4.2.1.172). Catalysed by trans-4-hydroxy-L-proline dehydratase: HYG85_21430.
- alpha-D-Ribose 1-phosphate <=> D-Ribose 5-phosphate (R01057, EC 5.4.2.2, 5.4.2.7). Catalysed by phosphoglucomutase: HYG85_09025; phosphopentomutase: HYG85_23830.
- UMP <=> UTP. UTP + H2O <=> UMP + Diphosphate (R00662, EC 3.6.1.9, 3.6.1.-). Catalysed by nucleoside triphosphate diphosphatase: mazG; nucleoside triphosphate pyrophosphatase: maf.
- UMP <=> Uridine. UMP + H2O <=> Uridine + Orthophosphate (R00963, EC 3.1.3.5). Catalysed by 5'/3'-nucleotidase: surE; 5'-nucleotidase / UDP-sugar diphosphatase: HYG85_09860.
- UMP <=> Uracil. UMP + Diphosphate <=> Uracil + 5-Phospho-alpha-D-ribose 1-diphosphate (R00966, EC 2.4.2.9). Catalysed by uracil phosphoribosyltransferase: upp (HYG85_14630); pyrimidine operon attenuation protein / uracil phosphoribosyltransferase: pyrR (HYG85_22795).
- UMP <=> Uridine. UTP + Uridine <=> UDP + UMP (R00967). Catalysed by uridine kinase: HYG85_00735, udk.
- UMP <=> Uridine. GTP + Uridine <=> GDP + UMP (R00968, EC 2.7.1.48). Catalysed by uridine kinase: HYG85_00735, udk.
- UMP <=> Uridine. ITP + Uridine <=> IDP + UMP (R00970). Catalysed by uridine kinase: HYG85_00735, udk.
- UMP <=> Uridine. dGTP + Uridine <=> dGDP + UMP (R01880). Catalysed by uridine kinase: HYG85_00735, udk.
- UMP <=> Uridine. dTTP + Uridine <=> dTDP + UMP (R02097). Catalysed by uridine kinase: HYG85_00735, udk.
- UMP <=> Uridine. dCTP + Uridine <=> dCDP + UMP (R02327). Catalysed by uridine kinase: HYG85_00735, udk.
- UMP <=> Uridine. dUTP + Uridine <=> dUDP + UMP (R02332). Catalysed by uridine kinase: HYG85_00735, udk.
- Thiamin diphosphate <=> Thiamin monophosphate. Thiamin diphosphate + H2O <=> Thiamin monophosphate + Orthophosphate (R00615, EC 3.6.1.15, 3.6.1.-). Catalysed by nucleoside-triphosphatase: HYG85_23255; ribosome biogenesis GTPase / thiamine phosphate phosphatase: rsgA.
- Thiamin diphosphate <=> Thiamin triphosphate. Thiamin diphosphate + ADP <=> Thiamin triphosphate + AMP (R11319, EC 2.7.4.3). Catalysed by adenylate kinase: HYG85_08340.
- myo-Inositol <=> 2,4,6/3,5-Pentahydroxycyclohexanone. myo-Inositol + NAD+ <=> 2,4,6/3,5-Pentahydroxycyclohexanone + NADH + H+ (R01183, EC 1.1.1.18). Catalysed by myo-inositol 2-dehydrogenase / D-chiro-inositol 1-dehydrogenase: iolG (HYG85_18755), iolG (HYG85_19000).
- 2,4,6/3,5-Pentahydroxycyclohexanone <=> 3D-3,5/4-Trihydroxycyclohexane-1,2-dione. 2,4,6/3,5-Pentahydroxycyclohexanone <=> 3D-3,5/4-Trihydroxycyclohexane-1,2-dione + H2O (R02782, EC 4.2.1.44). Catalysed by inosose dehydratase: iolE (HYG85_05140), HYG85_05150, iolE (HYG85_18750).
- 3D-3,5/4-Trihydroxycyclohexane-1,2-dione <=> 5-Deoxy-D-glucuronate. 3D-3,5/4-Trihydroxycyclohexane-1,2-dione + H2O <=> 5-Deoxy-D-glucuronate (R08603, EC 3.7.1.22). Catalysed by 3D-(3,5/4)-trihydroxycyclohexane-1,2-dione acylhydrolase (decyclizing): iolD (HYG85_05135), iolD (HYG85_18745).
- 5-Deoxy-D-glucuronate <=> 2-Deoxy-5-keto-D-gluconic acid (R08503, EC 5.3.1.30). Catalysed by 5-deoxy-glucuronate isomerase: HYG85_05145, HYG85_18740.
- meso-2,6-Diaminoheptanedioate <=> UDP-N-acetylmuramoyl-L-alanyl-gamma-D-glutamyl-meso-2,6-diaminopimelate. ATP + UDP-N-acetylmuramoyl-L-alanyl-D-glutamate + meso-2,6-Diaminoheptanedioate <=> ADP + Orthophosphate + UDP-N-acetylmuramoyl-L-alanyl-gamma-D-glutamyl-meso-2,6-diaminopimelate (R02788, EC 6.3.2.13). Catalysed by UDP-N-acetylmuramoyl-L-alanyl-D-glutamate--2,6-diaminopimelate ligase: HYG85_21810.
- UDP-N-acetylmuramoyl-L-alanyl-gamma-D-glutamyl-meso-2,6-diaminopimelate <=> UDP-N-acetylmuramoyl-L-alanyl-D-glutamyl-6-carboxy-L-lysyl-D-alanyl-D-alanine. ATP + UDP-N-acetylmuramoyl-L-alanyl-gamma-D-glutamyl-meso-2,6-diaminopimelate + D-Alanyl-D-alanine <=> ADP + Orthophosphate + UDP-N-acetylmuramoyl-L-alanyl-D-glutamyl-6-carboxy-L-lysyl-D-alanyl-D-alanine (R04617, EC 6.3.2.10). Catalysed by UDP-N-acetylmuramoyl-tripeptide--D-alanyl-D-alanine ligase: HYG85_21815.
- UDP-N-acetylmuramoyl-L-alanyl-D-glutamyl-6-carboxy-L-lysyl-D-alanyl-D-alanine <=> Undecaprenyl-diphospho-N-acetylmuramoyl-L-alanyl-D-glutamyl-meso-2,6-diaminopimeloyl-D-alanyl-D-alanine. UDP-N-acetylmuramoyl-L-alanyl-D-glutamyl-6-carboxy-L-lysyl-D-alanyl-D-alanine + di-trans,poly-cis-Undecaprenyl phosphate <=> UMP + Undecaprenyl-diphospho-N-acetylmuramoyl-L-alanyl-D-glutamyl-meso-2,6-diaminopimeloyl-D-alanyl-D-alanine (R05630, EC 2.7.8.13). Catalysed by phospho-N-acetylmuramoyl-pentapeptide-transferase: HYG85_21820.
- Undecaprenyl-diphospho-N-acetylmuramoyl-L-alanyl-D-glutamyl-meso-2,6-diaminopimeloyl-D-alanyl-D-alanine <=> Undecaprenyl-diphospho-N-acetylmuramoyl-(N-acetylglucosamine)-L-alanyl-D-glutamyl-meso-2,6-diaminopimeloyl-D-alanyl-D-alanine. Undecaprenyl-diphospho-N-acetylmuramoyl-L-alanyl-D-glutamyl-meso-2,6-diaminopimeloyl-D-alanyl-D-alanine + UDP-N-acetyl-alpha-D-glucosamine <=> Undecaprenyl-diphospho-N-acetylmuramoyl-(N-acetylglucosamine)-L-alanyl-D-glutamyl-meso-2,6-diaminopimeloyl-D-alanyl-D-alanine + UDP (R05032, EC 2.4.1.227). Catalysed by UDP-N-acetylglucosamine--N-acetylmuramyl-(pentapeptide) pyrophosphoryl-undecaprenol N-acetylglucosamine transferase: HYG85_09590.
- UDP-glucose <=> D-Glucose 1-phosphate. UDP-glucose + H2O <=> UMP + D-Glucose 1-phosphate (R00287, EC 3.6.1.9). Catalysed by nucleoside triphosphate diphosphatase: mazG.
- Sucrose <=> D-Glucose + D-Fructose. Sucrose + H2O <=> D-Fructose + D-Glucose (R00801, EC 3.2.1.20). Catalysed by alpha-glucosidase: HYG85_03380, HYG85_11730, HYG85_12050.
- alpha,alpha-Trehalose <=> D-Glucose. alpha,alpha-Trehalose + Orthophosphate <=> D-Glucose + beta-D-Glucose 1-phosphate (R02727, EC 2.4.1.64). Catalysed by alpha,alpha-trehalose phosphorylase: HYG85_13920.
- Cellobiose <=> D-Glucose. Cellobiose + H2O <=> 2 D-Glucose (R00306, EC 3.2.1.21). Catalysed by beta-glucosidase: HYG85_05060, HYG85_18110, HYG85_18455; beta-glucosidase: HYG85_15875.
- Cellobiose <=> D-Glucose 1-phosphate. Cellobiose + Orthophosphate <=> D-Glucose 1-phosphate + D-Glucose (R00952, EC 2.4.1.20). Catalysed by cellobiose phosphorylase: HYG85_07275.
- Cellodextrin <=> Cellobiose. Cellodextrin + (n-2) H2O <=> (n-2) D-Glucose + Cellobiose (R02887, EC 3.2.1.21). Catalysed by beta-glucosidase: HYG85_05060, HYG85_18110, HYG85_18455; beta-glucosidase: HYG85_15875.
- beta-D-Glucoside <=> D-Glucose. beta-D-Glucoside + H2O <=> D-Glucose + ROH (R03527, EC 3.2.1.21). Catalysed by beta-glucosidase: HYG85_05060, HYG85_18110, HYG85_18455; beta-glucosidase: HYG85_15875.
- D-Glucuronolactone <=> D-Glucarate. D-Glucuronolactone + NAD+ + 2 H2O <=> D-Glucarate + NADH + H+ (R02957, EC 1.2.1.3). Catalysed by aldehyde dehydrogenase (NAD+): HYG85_07360.
- L-Xylulose <=> L-Xylulose 1-phosphate. ATP + L-Xylulose <=> ADP + L-Xylulose 1-phosphate (R01902, EC 2.7.1.5). Catalysed by rhamnulokinase: HYG85_02815, HYG85_12550, HYG85_16335.
- L-Arabinose <=> L-Ribulose (R01761, EC 5.3.1.4). Catalysed by L-arabinose isomerase: araA (HYG85_13555).
- Indole-3-acetaldehyde <=> Indole-3-acetate. Indole-3-acetaldehyde + NAD+ + H2O <=> Indole-3-acetate + NADH + H+ (R02678, EC 1.2.1.3). Catalysed by aldehyde dehydrogenase (NAD+): HYG85_07360.
- (Indol-3-yl)acetamide <=> Indole-3-acetate. (Indol-3-yl)acetamide + H2O <=> Indole-3-acetate + Ammonia (R03096, EC 3.5.1.4). Catalysed by amidase: HYG85_19960.
- Nicotinate D-ribonucleotide <=> Nicotinate. Nicotinate D-ribonucleotide + Diphosphate + ADP + Orthophosphate <=> Nicotinate + 5-Phospho-alpha-D-ribose 1-diphosphate + ATP + H2O + H+ (R01724, EC 6.3.4.21). Catalysed by nicotinate phosphoribosyltransferase: HYG85_08865.
- Nicotinate D-ribonucleotide <=> Deamino-NAD+. Deamino-NAD+ + H2O <=> AMP + Nicotinate D-ribonucleotide (R03004, EC 3.6.1.22, 3.6.1.9). Catalysed by NAD+ diphosphatase: HYG85_06395; nucleoside triphosphate diphosphatase: mazG.
- Nicotinate D-ribonucleotide <=> Nicotinate D-ribonucleoside. Nicotinate D-ribonucleotide + H2O <=> Nicotinate D-ribonucleoside + Orthophosphate (R03346, EC 3.1.3.5). Catalysed by 5'/3'-nucleotidase: surE; 5'-nucleotidase / UDP-sugar diphosphatase: HYG85_09860.
- Nicotinate D-ribonucleoside <=> Nicotinate. Nicotinate D-ribonucleoside + Orthophosphate <=> Nicotinate + alpha-D-Ribose 1-phosphate + H+ (R02295, EC 2.4.2.1). Catalysed by purine-nucleoside phosphorylase: deoD.
- NAD+ <=> NADP+. ATP + NAD+ <=> ADP + NADP+ (R00104, EC 2.7.1.23). Catalysed by NAD+ kinase: HYG85_19895.
- NAD+ <=> Nicotinamide. NAD+ + Histone N6-acetyl-L-lysine + H2O <=> Nicotinamide + Histone-L-lysine + O-Acetyl-ADP-ribose + H+ (R10633, EC 2.3.1.286). Catalysed by NAD-dependent protein deacetylase/lipoamidase: HYG85_13460.
- NAD+ <=> Nicotinamide. NAD+ + Protein N6-acetyl-L-lysine + H2O <=> Nicotinamide + Protein lysine + O-Acetyl-ADP-ribose + H+ (R10634, EC 2.3.1.286). Catalysed by NAD-dependent protein deacetylase/lipoamidase: HYG85_13460.
- dGDP <=> dGTP. dGTP + Pyruvate <=> dGDP + Phosphoenolpyruvate (R01858, EC 2.7.1.40). Catalysed by pyruvate kinase: pyk.
- dGDP <=> dGMP. ATP + dGMP <=> ADP + dGDP (R02090, EC 2.7.4.8). Catalysed by guanylate kinase: gmk.
- dCDP <=> dCMP. ATP + dCMP <=> ADP + dCDP (R01665, EC 2.7.4.25). Catalysed by CMP/dCMP kinase: HYG85_23705.
- L-Alanine <=> Pyruvate. L-Alanine + NAD+ + H2O <=> Pyruvate + Ammonia + NADH + H+ (R00396, EC 1.4.1.1). Catalysed by alanine dehydrogenase: ald (HYG85_21135).
- L-Alanine <=> D-Alanine (R00401, EC 5.1.1.1). Catalysed by alanine racemase: alr (HYG85_00400), alr (HYG85_21885).
- Formylmethanofuran <=> Formate. Formylmethanofuran + H2O <=> Formate + Methanofuran (R08060, EC 1.2.7.12). Catalysed by formylmethanofuran dehydrogenase subunit E: HYG85_13510.
- L-Citrulline <=> L-Arginine. L-Arginine + H2O <=> L-Citrulline + Ammonia (R00552, EC 3.5.3.6). Catalysed by arginine deiminase: arcA (HYG85_19040).
- 4-Guanidinobutanamide <=> 4-Guanidinobutanoate. 4-Guanidinobutanamide + H2O <=> 4-Guanidinobutanoate + Ammonia (R03180, EC 3.5.1.4). Catalysed by amidase: HYG85_19960.
- Indole <=> L-Tryptophan. L-Tryptophan + H2O <=> Indole + Pyruvate + Ammonia (R00673, EC 4.1.99.1). Catalysed by tryptophanase: HYG85_08800.
- Indole <=> L-Tryptophan. L-Serine + Indole <=> L-Tryptophan + H2O (R00674, EC 4.2.1.20). Catalysed by tryptophan synthase alpha chain: HYG85_10155, HYG85_20685; tryptophan synthase beta chain: trpB.
- 2-Dehydro-3-deoxy-D-gluconate <=> (4S)-4,6-Dihydroxy-2,5-dioxohexanoate. 2-Dehydro-3-deoxy-D-gluconate + NAD+ <=> (4S)-4,6-Dihydroxy-2,5-dioxohexanoate + NADH + H+ (R01542, EC 1.1.1.127). Catalysed by 2-dehydro-3-deoxy-D-gluconate 5-dehydrogenase: kduD (HYG85_01425).
- O-Phospho-L-serine <=> L-Cysteine. O-Phospho-L-serine + Hydrogen sulfide <=> L-Cysteine + Orthophosphate (R07274, EC 2.5.1.47). Catalysed by cysteine synthase: HYG85_23190.
- Thymine <=> Thymidine. Thymidine + Orthophosphate <=> Thymine + 2-Deoxy-D-ribose 1-phosphate (R01570, EC 2.4.2.2). Catalysed by pyrimidine-nucleoside phosphorylase: HYG85_23825.
- Thymidine <=> dTMP. ATP + Thymidine <=> ADP + dTMP (R01567, EC 2.7.1.21). Catalysed by thymidine kinase: HYG85_10275.
- dTTP <=> dTMP. dTTP + H2O <=> dTMP + Diphosphate (R11323, EC 3.6.1.9, 3.6.1.-). Catalysed by nucleoside triphosphate diphosphatase: mazG; nucleoside triphosphate pyrophosphatase: maf.
- Thymidine <=> dTMP. dTMP + H2O <=> Thymidine + Orthophosphate (R01569, EC 3.1.3.5). Catalysed by 5'/3'-nucleotidase: surE; 5'-nucleotidase / UDP-sugar diphosphatase: HYG85_09860.
- 7,8-Diaminononanoate <=> 8-Amino-7-(carboxyamino)nonanoate. 7,8-Diaminononanoate + CO2 <=> 8-Amino-7-(carboxyamino)nonanoate (R12933, EC 6.3.3.3). Catalysed by dethiobiotin synthetase: bioD.
- Biotin <=> Biotinyl-5'-AMP. ATP + Biotin <=> Diphosphate + Biotinyl-5'-AMP (R01074, EC 6.3.4.15). Catalysed by BirA family transcriptional regulator, biotin operon repressor / biotin---[acetyl-CoA-carboxylase] ligase: HYG85_07900.
- Biotinyl-5'-AMP <=> Holo-[carboxylase]. Biotinyl-5'-AMP + Apo-[carboxylase] <=> AMP + Holo-[carboxylase] (R05145, EC 6.3.4.15). Catalysed by BirA family transcriptional regulator, biotin operon repressor / biotin---[acetyl-CoA-carboxylase] ligase: HYG85_07900.
- HCO3- <=> CO2. HCO3- + H+ <=> CO2 + H2O (R10092, EC 4.2.1.1). Catalysed by carbonic anhydrase: HYG85_00830.
- Starch <=> Dextrin. Starch <=> Dextrin + Maltose (R02112, EC 3.2.1.1, 3.2.1.133). Catalysed by alpha-amylase: HYG85_12220, HYG85_20035; cyclomaltodextrinase / maltogenic alpha-amylase / neopullulanase: HYG85_09935, HYG85_12225.
- Starch <=> Cyclomaltodextrin (R11260, EC 2.4.1.19). Catalysed by cyclomaltodextrin glucanotransferase: HYG85_09955.
- Cyclomaltodextrin <=> Maltodextrin. Cyclomaltodextrin + H2O <=> Maltodextrin (R03122, EC 3.2.1.54). Catalysed by cyclomaltodextrinase / maltogenic alpha-amylase / neopullulanase: HYG85_09935, HYG85_12225.
- Maltodextrin <=> Maltose. Maltodextrin + H2O <=> Maltose (R11262, EC 3.2.1.1, 3.2.1.133). Catalysed by alpha-amylase: HYG85_12220, HYG85_20035; cyclomaltodextrinase / maltogenic alpha-amylase / neopullulanase: HYG85_09935, HYG85_12225.
- Maltose <=> D-Glucose. Maltose + H2O <=> 2 D-Glucose (R00028, EC 3.2.1.20). Catalysed by alpha-glucosidase: HYG85_03380, HYG85_11730, HYG85_12050.
- Maltose <=> D-Glucose. Maltose + Orthophosphate <=> D-Glucose + beta-D-Glucose 1-phosphate (R01555, EC 2.4.1.8). Catalysed by maltose phosphorylase: HYG85_01040.
- Maltose <=> D-Glucose. Amylose + n D-Glucose <=> n Maltose (R05196, EC 2.4.1.25). Catalysed by 4-alpha-glucanotransferase: malQ.
- S-Adenosyl-L-homocysteine <=> S-Inosyl-L-homocysteine. S-Adenosyl-L-homocysteine + H2O <=> S-Inosyl-L-homocysteine + Ammonia (R00193, EC 3.5.4.28). Catalysed by 5-methylthioadenosine/S-adenosylhomocysteine deaminase: HYG85_00565.
- Tetrahydrobiopterin <=> 7,8-Dihydrobiopterin. Tetrahydrobiopterin + NADP+ <=> 7,8-Dihydrobiopterin + NADPH + H+ (R11765, EC 1.5.1.3). Catalysed by dihydrofolate reductase: HYG85_16015.
- Naringenin 7-O-beta-D-glucoside <=> Naringin. Naringin + H2O <=> Naringenin 7-O-beta-D-glucoside + beta-L-Rhamnose (R13064, EC 3.2.1.40). Catalysed by alpha-L-rhamnosidase: HYG85_02670.
- Naringenin <=> Naringenin 7-O-beta-D-glucoside. Naringenin 7-O-beta-D-glucoside + H2O <=> Naringenin + beta-D-Glucose (R13081, EC 3.2.1.21). Catalysed by beta-glucosidase: HYG85_05060, HYG85_18110, HYG85_18455; beta-glucosidase: HYG85_15875.
- (S)-4-Hydroxymandelonitrile <=> Dhurrin. Dhurrin + H2O <=> (S)-4-Hydroxymandelonitrile + beta-D-Glucose (R10035, EC 3.2.1.21). Catalysed by beta-glucosidase: HYG85_05060, HYG85_18110, HYG85_18455; beta-glucosidase: HYG85_15875.
- 3-Dehydrosphinganine <=> Oxidized ceramide. 3-Dehydrosphinganine + Acyl-CoA <=> Oxidized ceramide + CoA (R13552, EC 2.3.1.-). Catalysed by bacterial ceramide synthase: HYG85_09120.
- Sphinganine <=> Dihydroceramide. Dihydroceramide + H2O <=> Fatty acid + Sphinganine (R06518, EC 3.5.1.23). Catalysed by neutral ceramidase: HYG85_16655.
- Phytosphingosine <=> Phytoceramide. Phytoceramide + H2O <=> Fatty acid + Phytosphingosine (R06528, EC 3.5.1.23). Catalysed by neutral ceramidase: HYG85_16655.
- N-Acylsphingosine <=> Glucosylceramide. Glucosylceramide + H2O <=> D-Glucose + N-Acylsphingosine (R01498, EC 3.2.1.45). Catalysed by glucosylceramidase: HYG85_16425.
- Galactosylceramide <=> Sulfatide. Sulfatide + H2O <=> Galactosylceramide + Sulfate (R04856, EC 3.1.6.1). Catalysed by arylsulfatase: HYG85_17990.
- L-Ribulose 5-phosphate <=> L-Ribulose. ATP + L-Ribulose <=> ADP + L-Ribulose 5-phosphate (R02439, EC 2.7.1.16). Catalysed by L-ribulokinase: HYG85_06935, HYG85_13560; ribulokinase: HYG85_04780.
- Molybdoenzyme molybdenum cofactor <=> Cytidylyl molybdenum cofactor. Molybdoenzyme molybdenum cofactor + CTP <=> Cytidylyl molybdenum cofactor + Diphosphate (R11582, EC 2.7.7.76). Catalysed by molybdenum cofactor cytidylyltransferase: mocA (HYG85_23245).
- Propanoate <=> Propanoyl phosphate. ATP + Propanoate <=> ADP + Propanoyl phosphate (R01353, EC 2.7.2.1). Catalysed by acetate kinase: HYG85_00150.
- D-Tagatose 6-phosphate <=> D-Tagatose 1,6-bisphosphate. D-Tagatose 6-phosphate + ATP <=> D-Tagatose 1,6-bisphosphate + ADP (R03236, EC 2.7.1.11, 2.7.1.144). Catalysed by 6-phosphofructokinase 1: pfkA; tagatose 6-phosphate kinase: pfkB (HYG85_04790); ATP-dependent phosphofructokinase / diphosphate-dependent phosphofructokinase: HYG85_00560, HYG85_11010, HYG85_11850, HYG85_17730.
- D-Tagatose 1,6-bisphosphate <=> D-Glyceraldehyde 3-phosphate. D-Tagatose 1,6-bisphosphate <=> Glycerone phosphate + D-Glyceraldehyde 3-phosphate (R01069, EC 4.1.2.40). Catalysed by tagatose 1,6-diphosphate aldolase GatY/KbaY: HYG85_04795.
- D-Tagatose 6-phosphate <=> D-Tagatose 1,6-bisphosphate. CTP + D-Tagatose 6-phosphate <=> CDP + D-Tagatose 1,6-bisphosphate (R03237, EC 2.7.1.11). Catalysed by 6-phosphofructokinase 1: pfkA.
- D-Tagatose 6-phosphate <=> D-Tagatose 1,6-bisphosphate. UTP + D-Tagatose 6-phosphate <=> UDP + D-Tagatose 1,6-bisphosphate (R03238, EC 2.7.1.11). Catalysed by 6-phosphofructokinase 1: pfkA.
- D-Tagatose 6-phosphate <=> D-Tagatose 1,6-bisphosphate. ITP + D-Tagatose 6-phosphate <=> IDP + D-Tagatose 1,6-bisphosphate (R03239, EC 2.7.1.11). Catalysed by 6-phosphofructokinase 1: pfkA.
- Glycerone <=> Glycerone phosphate. Phosphoenolpyruvate + Glycerone <=> Pyruvate + Glycerone phosphate (R01012, EC 2.7.1.121). Catalysed by phosphoenolpyruvate---glycerone phosphotransferase subunit DhaK: dhaK (HYG85_08160), dhaK (HYG85_17720), HYG85_22265; phosphoenolpyruvate---glycerone phosphotransferase subunit DhaL: dhaL (HYG85_08155), dhaL (HYG85_17725), dhaL (HYG85_22260).
- Agmatine <=> N-Carbamoylputrescine. Agmatine + H2O <=> N-Carbamoylputrescine + Ammonia (R01416, EC 3.5.3.12). Catalysed by agmatine deiminase: HYG85_22615.
- N-Carbamoylputrescine <=> Putrescine. N-Carbamoylputrescine + H2O <=> Putrescine + CO2 + Ammonia (R01152, EC 3.5.1.53). Catalysed by N-carbamoylputrescine amidase: HYG85_01835.
- 4-Aminobutyraldehyde <=> 4-Aminobutanoate. 4-Aminobutyraldehyde + NADP+ + H2O <=> 4-Aminobutanoate + NADPH + H+ (R01986, EC 1.2.1.3). Catalysed by aldehyde dehydrogenase (NAD+): HYG85_07360.
- 4-Aminobutyraldehyde <=> 4-Aminobutanoate. 4-Aminobutyraldehyde + NAD+ + H2O <=> 4-Aminobutanoate + NADH + H+ (R02549, EC 1.2.1.3). Catalysed by aldehyde dehydrogenase (NAD+): HYG85_07360.
- Putrescine <=> N-Acetylputrescine. Acetyl-CoA + Putrescine <=> CoA + N-Acetylputrescine (R01154, EC 2.3.1.57). Catalysed by diamine N-acetyltransferase: HYG85_07635.
- Putrescine <=> 4-Aminobutyraldehyde. Putrescine + 2-Oxoglutarate <=> 4-Aminobutyraldehyde + L-Glutamate (R01155, EC 2.6.1.82). Catalysed by putrescine aminotransferase: HYG85_13280.
- Agmatine <=> N1-[(S)-3-amino-3-carboxypropyl]agmatine. N1-[(S)-3-amino-3-carboxypropyl]agmatine + NADP+ + H2O <=> Agmatine + L-Aspartate 4-semialdehyde + NADPH + H+ (R13291, EC 1.5.1.55). Catalysed by carboxyaminopropylagmatine dehydrogenase: HYG85_03650.
- N1-[(S)-3-amino-3-carboxypropyl]agmatine <=> N1-(3-Aminopropyl)agmatine. N1-[(S)-3-amino-3-carboxypropyl]agmatine <=> N1-(3-Aminopropyl)agmatine + CO2 (R13284, EC 4.1.1.127). Catalysed by carboxyaminopropylagmatine decarboxylase: nspC (HYG85_03645).
- 3,4-Dihydroxymandelaldehyde <=> 3,4-Dihydroxyphenylethyleneglycol. 3,4-Dihydroxyphenylethyleneglycol + NAD+ <=> 3,4-Dihydroxymandelaldehyde + NADH + H+ (R04880, EC 1.1.1.1). Catalysed by alcohol dehydrogenase: HYG85_05720, HYG85_20050; acetaldehyde dehydrogenase / alcohol dehydrogenase: adhE.
- Creatinine <=> Creatine. Creatinine + H2O <=> Creatine (R01884, EC 3.5.2.10). Catalysed by creatinine amidohydrolase: HYG85_03035, HYG85_18375.
- 3'-Phosphoadenylyl sulfate <=> Adenylyl sulfate. 3'-Phosphoadenylyl sulfate + H2O <=> Adenylyl sulfate + Orthophosphate (R00508, EC 3.1.3.7). Catalysed by bifunctional oligoribonuclease and PAP phosphatase NrnA: HYG85_24160.
- D-Galactose <=> D-Tagatose (R13545, EC 5.3.1.4). Catalysed by L-arabinose isomerase: araA.
- Arabinan <=> L-Arabinose. Arabinan + H2O <=> Arabinan + L-Arabinose (R01762, EC 3.2.1.55). Catalysed by alpha-L-arabinofuranosidase: HYG85_12750.
- Lactose <=> alpha-D-Glucose + D-Galactose. Lactose + H2O <=> alpha-D-Glucose + D-Galactose (R01678, EC 3.2.1.23). Catalysed by beta-galactosidase: HYG85_01150, HYG85_01210, HYG85_03335, HYG85_11280, HYG85_14640, HYG85_19210, HYG85_21375, HYG85_22325.
- Raffinose <=> Sucrose. Raffinose + H2O <=> D-Galactose + Sucrose (R01103, EC 3.2.1.22). Catalysed by alpha-galactosidase: HYG85_14595; alpha-galactosidase: HYG85_16210, HYG85_23435.
- Melibiose <=> D-Glucose. Melibiose + H2O <=> D-Galactose + D-Glucose (R01101, EC 3.2.1.22). Catalysed by alpha-galactosidase: HYG85_14595; alpha-galactosidase: HYG85_16210, HYG85_23435.
- D-Gal alpha 1->6D-Gal alpha 1->6D-Glucose <=> D-Galactose. D-Gal alpha 1->6D-Gal alpha 1->6D-Glucose + H2O <=> D-Galactose + Melibiose (R05549, EC 3.2.1.22). Catalysed by alpha-galactosidase: HYG85_14595; alpha-galactosidase: HYG85_16210, HYG85_23435.
- Raffinose <=> Stachyose. Stachyose + H2O <=> Raffinose + D-Galactose (R03634, EC 3.2.1.22). Catalysed by alpha-galactosidase: HYG85_14595; alpha-galactosidase: HYG85_16210, HYG85_23435.
- sn-Glycerol 3-phosphate <=> Glycerone phosphate. sn-Glycerol 3-phosphate + NAD+ <=> Glycerone phosphate + NADH + H+ (R00842, EC 1.1.1.94). Catalysed by glycerol-3-phosphate dehydrogenase (NAD(P)+): HYG85_00020.
- sn-Glycerol 3-phosphate <=> Glycerone phosphate. sn-Glycerol 3-phosphate + NADP+ <=> Glycerone phosphate + NADPH + H+ (R00844, EC 1.1.1.94). Catalysed by glycerol-3-phosphate dehydrogenase (NAD(P)+): HYG85_00020.
- sn-Glycerol 3-phosphate <=> Glycerol. ATP + Glycerol <=> ADP + sn-Glycerol 3-phosphate (R00847, EC 2.7.1.30). Catalysed by glycerol kinase: glpK (HYG85_05885), glpK (HYG85_06520).
- sn-Glycerol 3-phosphate <=> Glycerone phosphate. sn-Glycerol 3-phosphate + FAD <=> Glycerone phosphate + FADH2 (R00848, EC 1.1.5.3). Catalysed by glycerol-3-phosphate dehydrogenase: HYG85_01245, HYG85_17975.
